Pathway: Naphthalene degradation - Ochrobactrum sp. BTU1
KEGG pathway occ00626
Organism: Ochrobactrum sp. BTU1 (Prokaryotes > Bacteria > Alphaproteobacteria > Ochrobactrum)
Projected from a reference pathway through KEGG orthologs, so not all of it need apply to this organism.
Only part of this genome's gene assignments is listed here.
Class: Metabolism > Xenobiotics biodegradation and metabolism

[Reactions]
  1-Hydroxymethylnaphthalene => 1-Naphthaldehyde. 1-Hydroxymethylnaphthalene + NAD+ <=> 1-Naphthaldehyde + NADH + H+ (R06917, EC 1.1.1.1). Catalysed by alcohol dehydrogenase, propanol-preferring: adhP (KMS41_00995).
  (2-Naphthyl)methanol => 2-Naphthaldehyde. (2-Naphthyl)methanol + NAD+ <=> 2-Naphthaldehyde + NADH + H+ (R06927, EC 1.1.1.1). Catalysed by alcohol dehydrogenase, propanol-preferring: adhP.
